C_scindens_ATCC35704 (cumbof/muODE): fatty acid biosynthesis initiation I
Organism: an organism or community that the file does not name
13 reactions and 7 genes.

1. Acetyl-CoA carbon-dioxide ligase (rxn05321_c0), EC 2.1.3.15
   Acetyl-CoA + carboxybiotin => Malonyl-CoA + BIOT  (cytosol)
   Genes: CP036170_1_584

2. Malonyl-CoA:[acyl-carrier-protein] S-malonyltransferase (rxn05465_c0), EC 2.3.1.39
   Malonyl-CoA + ACP => CoA + Malonyl-acyl-carrierprotein-  (cytosol)
   Genes: CP036170_1_1381 or CP036170_1_589 or CP036170_1_590

3. Octanoyl-[acyl-carrier protein]:malonyl-[acyl-carrier-protein] C-acyltransferase (decarboxylating) (rxn05343_c0), EC 2.3.1.179, 2.3.1.41
   H+ + Octanoyl-ACP + Malonyl-acyl-carrierprotein- => CO2 + 3-oxodecanoyl-acp + ACP  (cytosol)
   Genes: CP036170_1_1381 or CP036170_1_588 or CP036170_1_589 or CP036170_1_593

4. acetyl-CoA:[acyl-carrier-protein] S-acetyltransferase (rxn05349_c0), EC 2.3.1.180
   Acetyl-CoA + ACP <=> CoA + Acetyl-ACP  (cytosol)
   Genes: CP036170_1_1381 or CP036170_1_589 or CP036170_1_593

5. Acyl-[acyl-carrier-protein]:malonyl-[acyl-carrier-protein] C-acyltransferase (decarboxylating) (rxn05347_c0), EC 2.3.1.179, 2.3.1.41
   H+ + Malonyl-acyl-carrierprotein- + Acetyl-ACP => CO2 + Acetoacetyl-ACP + ACP  (cytosol)
   Genes: CP036170_1_1381 or CP036170_1_588 or CP036170_1_589 or CP036170_1_593

6. Tetradecanoyl-[acyl-carrier protein]:malonyl-[acyl-carrier-protein] C-acyltransferase (decarboxylating) (rxn05344_c0), EC 2.3.1.179, 2.3.1.41
   H+ + Myristoyl-ACP + Malonyl-acyl-carrierprotein- => CO2 + 3-oxohexadecanoyl-acp + ACP  (cytosol)
   Genes: CP036170_1_1381 or CP036170_1_588 or CP036170_1_589 or CP036170_1_593

7. dodecanoyl-[acyl-carrier-protein]:malonyl-[acyl-carrier-protein] C-acyltransferase (decarboxylating) (rxn05345_c0), EC 2.3.1.179, 2.3.1.41
   H+ + Dodecanoyl-ACP + Malonyl-acyl-carrierprotein- => CO2 + 3-oxotetradecanoyl-acp + ACP  (cytosol)
   Genes: CP036170_1_1381 or CP036170_1_588 or CP036170_1_589 or CP036170_1_593

8. butyryl-[acyl-carrier protein]:malonyl-[acyl-carrier-protein] C-acyltransferase (decarboxylating) (rxn05346_c0), EC 2.3.1.179, 2.3.1.41
   H+ + Butyryl-ACP + Malonyl-acyl-carrierprotein- => CO2 + 3-Oxohexanoyl-[acp] + ACP  (cytosol)
   Genes: CP036170_1_1381 or CP036170_1_588 or CP036170_1_589 or CP036170_1_593

9. Decanoyl-[acyl-carrier protein]:malonyl-[acyl-carrier-protein] C-acyltransferase (decarboxylating) (rxn05348_c0), EC 2.3.1.179, 2.3.1.41
   H+ + Decanoyl-ACP + Malonyl-acyl-carrierprotein- => CO2 + 3-oxododecanoyl-acp + ACP  (cytosol)
   Genes: CP036170_1_1381 or CP036170_1_588 or CP036170_1_589 or CP036170_1_593

10. hexanoyl-[acyl-carrier protein]:malonyl-[acyl-carrier-protein] C-acyltransferase (decarboxylating) (rxn05350_c0), EC 2.3.1.179, 2.3.1.41
   H+ + Hexanoyl-ACP + Malonyl-acyl-carrierprotein- => CO2 + 3-oxooctanoyl-acp + ACP  (cytosol)
   Genes: CP036170_1_1381 or CP036170_1_588 or CP036170_1_589 or CP036170_1_593

11. beta-ketoacyl-ACP synthase (2) (rxn08766_c0), EC 2.3.1.180
   H+ + Acetyl-CoA + Malonyl-acyl-carrierprotein- => CO2 + CoA + Acetoacetyl-ACP  (cytosol)
   Genes: CP036170_1_593

12. Acetyl-CoA:carbon-dioxide ligase (ADP-forming) (rxn06673_c0), EC 2.1.3.15
   Acetyl-CoA + Carboxybiotin-carboxyl-carrier protein => Malonyl-CoA + Holo-[carboxylase]  (cytosol)
   Genes: CP036170_1_584

13. dTDP-4-amino-4,6-dideoxy-D-glucose acetyltransferase (rxn11409_c0), EC 2.3.1.39
   Acetyl-CoA + dTDP-4-amino-4,6-dideoxy-D-galactose => H+ + CoA + dTDP-4-acetamido-4,6-dideoxy-D-galactose  (cytosol)
   Genes: CP036170_1_3277 or CP036170_1_590

Genes: CP036170_1_584, CP036170_1_1381, CP036170_1_588, CP036170_1_589, CP036170_1_593, CP036170_1_590, CP036170_1_3277